Arginine and proline metabolism in Methanocella conradii (strain DSM 24694 / JCM 17849 / CGMCC 1.5162 / HZ254)
Subsystem of Path2Models BMID000000141674, a genome-scale metabolic model of Methanocella conradii (strain DSM 24694 / JCM 17849 / CGMCC 1.5162 / HZ254). It holds 19 reactions and 15 genes.
The model assigns no subsystems; reactions are grouped by the KEGG pathway of their KEGG reaction, so a group may be only a fragment of its pathway. Arrows are two-way because the pipeline did not curate directions.

- L-argininium(1+) + fumarate(2-) <-> (N(omega)-L-arginino)succinate(1-) in the intracellular. 2-(Nomega-L-arginino)succinate arginine-lyase (fumarate-forming) (EC 4.3.2.1), encoded by argH [Mtc_0525].
- H(+) + diphosphate(3-) + AMP + (N(omega)-L-arginino)succinate(1-) <-> L-citrulline zwitterion + ATP + L-aspartate(1-) in the intracellular. L-Citrulline:L-aspartate ligase (AMP-forming) (EC 6.3.4.5), encoded by MTC_RS12430 [Mtc_2494].
- H(+) + L-citrulline zwitterion + phosphate <-> L-ornithinium(1+) + carbamoyl phosphate(2-) in the intracellular. Carbamoyl-phosphate:L-ornithine carbamoyltransferase (EC 2.1.3.3), encoded by argF [Mtc_2298].
- H2O + N(2)-acetyl-L-ornithine zwitterion <-> L-ornithinium(1+) + acetate in the intracellular. N2-Acetyl-L-ornithine amidohydrolase (EC 3.5.1.14, 3.5.1.16), encoded by MTC_RS01650 [Mtc_0327] or argJ [Mtc_2358].
- L-ornithinium(1+) + N-acetyl-L-glutamate(2-) <-> N(2)-acetyl-L-ornithine zwitterion + L-glutamate in the intracellular. N2-Acetyl-L-ornithine:L-glutamate N-acetyltransferase (EC 2.3.1.35), encoded by argJ [Mtc_2358] or MTC_RS01650 [Mtc_0327].
- 2-oxoglutarate + N(2)-acetyl-L-ornithine zwitterion <-> 2-acetamido-5-oxopentanoate + L-glutamate in the intracellular. N2-Acetyl-L-ornithine:2-oxoglutarate aminotransferase (EC 2.6.1.11), encoded by MTC_RS03465 [Mtc_0688].
- H(+) + N-acetyl-L-gamma-glutamyl phosphate(3-) + NADPH <-> 2-acetamido-5-oxopentanoate + NADP(+) + phosphate in the intracellular. N-acetyl-L-glutamate-5-semialdehyde:NADP+ 5-oxidoreductase (phosphrylating) (EC 1.2.1.38), encoded by argC [Mtc_2360].
- H2O + NADP(+) + L-glutamate <-> H(+) + NH4(+) + 2-oxoglutarate + NADPH in the intracellular. L-Glutamate:NADP+ oxidoreductase (deaminating) (EC 1.4.1.13, 1.4.1.2, 1.4.1.3, 1.4.1.4), encoded by gltA [Mtc_1107] or MTC_RS06765 [Mtc_1359] or MTC_RS06865 [Mtc_1379].
- 2-oxoglutarate + 4-hydroxy-L-glutamate(1-) <-> L-glutamate + D-4-hydroxy-2-oxoglutarate in the intracellular. L-erythro-4-hydroxyglutamate:2-oxoglutarate aminotransferase (EC 2.6.1.1, 2.6.1.23), encoded by MTC_RS06765 [Mtc_1359] or MTC_RS06865 [Mtc_1379].
- 4-hydroxy-L-glutamate(1-) + oxaloacetate <-> D-4-hydroxy-2-oxoglutarate + D-aspartate(1-) in the intracellular. D-Aspartate:2-oxoglutarate aminotransferase (EC 2.6.1.21), encoded by MTC_RS06765 [Mtc_1359] or MTC_RS06865 [Mtc_1379].
- H(+) + L-glutamine zwitterion + ADP + phosphate <-> NH4(+) + ATP + L-glutamate in the intracellular. L-Glutamate:ammonia ligase (ADP-forming) (EC 6.3.1.2), encoded by glnA [Mtc_0371] or glnA [Mtc_1403].
- H(+) + CoA + N-acetyl-L-glutamate(2-) <-> acetyl-CoA(4-) + L-glutamate in the intracellular. acetyl-CoA:L-glutamate N-acetyltransferase (EC 2.1.4.1, 2.3.1.1), encoded by argJ [Mtc_2358].
- H2O + L-glutamine zwitterion <-> NH4(+) + L-glutamate in the intracellular. L-Glutamine amidohydrolase (EC 1.4.1.13, 1.4.7.1, 3.5.1.2, 3.5.1.38, 4.3.3.6, 6.3.5.4, 6.3.5.5), encoded by glnA [Mtc_0371] or glnA [Mtc_1403].
- H2O + NAD(+) + L-glutamate <-> H(+) + NADH(2-) + NH4(+) + 2-oxoglutarate in the intracellular. L-glutamate:NAD+ oxidoreductase (deaminating) (EC 1.4.1.2, 1.4.1.3, 1.4.1.4), encoded by gltA [Mtc_1107] or MTC_RS06765 [Mtc_1359] or MTC_RS06865 [Mtc_1379].
- L-ornithinium(1+) <-> L-proline + NH4(+) in the intracellular. L-ornithine ammonia-lyase (cyclizing; L-proline-forming) (EC 4.3.1.12), encoded by ala [Mtc_2430].
- H2O + N-acetyl-L-citrullinate <-> L-citrulline zwitterion + acetate in the intracellular. N-acetyl-L-citrulline amidohydrolase (EC 3.5.1.16, 3.5.1.-), encoded by MTC_RS01650 [Mtc_0327].
- ATP + N-acetyl-L-glutamate(2-) <-> N-acetyl-L-gamma-glutamyl phosphate(3-) + ADP in the intracellular. ATP:N-acetyl-L-glutamate 5-phosphotransferase (EC 2.7.2.8), encoded by argB [Mtc_1484].
- H(+) + L-argininium(1+) <-> CO(2) + agmatinium(2+) in the intracellular. L-arginine carboxy-lyase (agmatine-forming) (EC 4.1.1.19), encoded by MTC_RS05240 [Mtc_1051].
- H2O + agmatinium(2+) <-> urea + putrescine in the intracellular. Agmatine amidinohydrolase (EC 3.5.3.11), encoded by speB [Mtc_1947].